Organism: Homo sapiens
Category: Metabolic

Description
A triglyceride (TG, triacylglycerol, TAG, or triacylglyceride) is an ester derived from glycerol and three fatty acids. Triglycerides are the main constituents of body fat in humans and other animals, as well as vegetable fat. They are also present in the blood to enable the bidirectional transference of adipose fat and blood glucose from the liver, and are a major component of human skin oils. (Wikipedia) De novo biosynthesis of triglycerides is also known as the phosphatidic acid pathway, and it is mainly associated with the liver and adipose tissue. All membrane-localized enzymes are coloured dark green in the image. First, dihydroxyacetone phosphate (or glycerone phosphate) from glycolysis is used by the cytosolic enzyme glycerol-3-phosphate dehydrogenase [NAD(+)] to synthesize sn-glycerol 3-phosphate. Second, the mitochondrial outer membrane enzyme glycerol-3-phosphate acyltransferase esterifies an acyl-group to the sn-1 position of sn-glycerol 3-phosphate to form 1-acyl-sn-glycerol 3-phosphate (lysophosphatidic acid or LPA). The next three steps are localized to the endoplasmic reticulum membrane. The enzyme 1-acyl-sn-glycerol-3-phosphate acyltransferase converts LPA into phosphatidic acid (1,2-diacyl-sn-glycerol 3-phosphate) by esterifying an acyl-group to the sn-2 position of the glycerol backbone. Next, magnesium-dependent phosphatidate phosphatase catalyzes the conversion of phosphatidic acid into diacylglycerol. Last, the enzyme diacylglycerol O-acyltransferase synthesizes triacylglycerol from diacylglycerol and a fatty acyl-CoA.

Reactions and transport
1. NADH + Dihydroxyacetone phosphate + Hydrogen Ion => NAD + Glycerol 3-phosphate; catalysed by Glycerol-3-phosphate dehydrogenase [NAD(+)], cytoplasmic (GPD1)
2. Isoheneicosanoyl-CoA + Glycerol 3-phosphate => Coenzyme A + LPA(i-21:0/0:0); catalysed by Glycerol-3-phosphate acyltransferase 1, mitochondrial (GPAM)
3. LPA(i-21:0/0:0) + Isotetradecanoyl-CoA => Coenzyme A + PA(i-21:0/i-14:0); catalysed by 1-acyl-sn-glycerol-3-phosphate acyltransferase alpha (AGPAT1)
4. Water + PA(i-21:0/i-14:0) => DG(i-21:0/i-14:0/0:0) + Phosphate; catalysed by Phosphatidate phosphatase LPIN1 (LPIN1)
5. Isooctadecanoyl-CoA + DG(i-21:0/i-14:0/0:0) => Coenzyme A + TG(i-21:0/i-14:0/i-18:0); catalysed by Diacylglycerol O-acyltransferase 1 (DGAT1)

Linked pathways
Glycolysis via Dihydroxyacetone phosphate

Proteins
Glycerol-3-phosphate acyltransferase 1, mitochondrial (GPAM, Q9HCL2); Glycerol-3-phosphate dehydrogenase [NAD(+)], cytoplasmic (GPD1, P21695); 1-acyl-sn-glycerol-3-phosphate acyltransferase alpha (AGPAT1, Q99943); Diacylglycerol O-acyltransferase 1 (DGAT1, O75907); Phosphatidate phosphatase LPIN1 (LPIN1, Q14693)

Metabolites
Coenzyme A; DG(i-21:0/i-14:0/0:0); Dihydroxyacetone phosphate; Glycerol 3-phosphate; Hydrogen Ion; Isoheneicosanoyl-CoA; Isooctadecanoyl-CoA; Isotetradecanoyl-CoA; LPA(i-21:0/0:0); NAD; NADH; PA(i-21:0/i-14:0); Phosphate; TG(i-21:0/i-14:0/i-18:0); Water

References
PMID 18238778, PMID 21873652, PMID 16214399, PMID 8944226, PMID 24549054, PMID 7772607, PMID 14702039, PMID 17974005

Pathway: De Novo Triacylglycerol Biosynthesis TG(i-21:0/i-14:0/i-18:0) (SMP0041312, PW042216)